Cardiolipin Biosynthesis CL(i-13:0/a-21:0/i-12:0/i-12:0)[rac] (SMP0424850)

Organism: Mus musculus
Category: Metabolite Pathway / Metabolic

Description
Cardiolipin (CL) is an important component of the inner mitochondrial membrane where it constitutes about 20% of the total lipid composition. It is essential for the optimal function of numerous enzymes that are involved in mitochondrial energy metabolism (Wikipedia). Cardiolipin biosynthesis occurs mainly in the mitochondria, but there also exists an alternative synthesis route for CDP-diacylglycerol that takes place in the endoplasmic reticulum. This second route may supplement this pathway. All membrane-localized enzymes are coloured dark green in the image. First, dihydroxyacetone phosphate (or glycerone phosphate) from glycolysis is used by the cytosolic enzyme glycerol-3-phosphate dehydrogenase [NAD(+)] to synthesize sn-glycerol 3-phosphate. Second, the mitochondrial outer membrane enzyme glycerol-3-phosphate acyltransferase esterifies an acyl-group to the sn-1 position of sn-glycerol 3-phosphate to form 1-acyl-sn-glycerol 3-phosphate (lysophosphatidic acid or LPA). Third, the enzyme 1-acyl-sn-glycerol-3-phosphate acyltransferase converts LPA into phosphatidic acid (PA or 1,2-diacyl-sn-glycerol 3-phosphate) by esterifying an acyl-group to the sn-2 position of the glycerol backbone. PA is then transferred to the inner mitochondrial membrane to continue cardiolipin synthesis. Fourth, magnesium-dependent phosphatidate cytidylyltransferase catalyzes the conversion of PA into CDP-diacylglycerol. Fifth, CDP-diacylglycerol--glycerol-3-phosphate 3-phosphatidyltransferase synthesizes phosphatidylglycerophosphate (PGP). Sixth, phosphatidylglycerophosphatase and protein-tyrosine phosphatase dephosphorylates PGP to form phosphatidylglycerol (PG). Last, cardiolipin synthase catalyzes the synthesis of cardiolipin by transferring a phosphatidyl group from a second CDP-diacylglycerol to PG. It requires a divalent metal cation cofactor.

References
PMID 3027100, PMID 3755721, PMID 3015943, PMID 1721057, PMID 16682971, PMID 16141072